Nitrogen metabolism in an organism or community that the file does not name
Subsystem of model_acaldus2 (ruirnunes/MicrobialCommunity), a genome-scale metabolic model of an organism or community that the file does not name. It holds 8 reactions and 12 genes.

- Nitrate + Ubiquinol-8 → Ubiquinone-8 + H2O + Nitrite in the cytoplasmic. Nitrate + Ubiquinol-8 => Ubiquinone-8 + H2O + Nitrite (EC 1.7.5.1), encoded by Atc_1935 or Atc_1936 or Atc_1937.
- 3 NADH + 3 H+ + Nitrite → Ammonia + 3 NAD+ + 2 H2O in the cytoplasmic. Nitrite + 3 NADH + 3 H+ => Ammonia + 3 NAD+ + 2 H2O (EC 1.7.1.4, 1.7.1.15), encoded by Atc_1126.
- HCO3- + H+ ⇌ CO2 + H2O in the cytoplasmic. HCO3- + H+ <=> CO2 + H2O (EC 4.2.1.1), encoded by Atc_0929.
- ATP + Carbamate ⇌ ADP + Carbamoyl phosphate in the cytoplasmic. ATP + Carbamate <=> ADP + Carbamoyl phosphate (EC 2.7.2.2, 6.3.5.5), encoded by Atc_0658 or Atc_0656.
- Carbamate → Ammonia + CO2 in the cytoplasmic. Carbamate => Ammonia + CO2 (EC 4.2.1.104, 3.5.1.110), no gene assigned.
- NADPH + L-Glutamine + 2-Oxoglutarate + H+ → NADP+ + 2 L-Glutamate in the cytoplasmic. L-Glutamine + 2-Oxoglutarate + NADPH + H+ => 2 L-Glutamate + NADP+ (EC 1.4.1.13), encoded by Atc_1780 or Atc_1781.
- Ammonia + ATP + L-Glutamate → L-Glutamine + ADP + Orthophosphate in the cytoplasmic. ATP + Ammonia + L-Glutamate => Orthophosphate + ADP + L-Glutamine (EC 6.3.1.2), encoded by Atc_1864 or Atc_0303 or Atc_0302.
- NADP+ + L-Glutamate + H2O ⇌ NADPH + Ammonia + 2-Oxoglutarate + H+ in the cytoplasmic. L-Glutamate + NADP+ + H2O <=> 2-Oxoglutarate + Ammonia + NADPH + H+ (EC 1.14.14.161), no gene assigned.